Transport, extracellular in an organism or community that the file does not name
Subsystem of P_melaninogenica (behzadk/ParaGEM), a genome-scale metabolic model of an organism or community that the file does not name. It holds 34 reactions and 14 genes.
The model file names no subsystems; reactions are grouped by the subsystem or pathway that their identifiers have in BiGG, VMH, KEGG or MetaCyc, so a group may be only a fragment of its pathway.

- Acetaldehyde [extracellular space] <=> Acetaldehyde [cytosol]. Acetaldehyde reversible transport, spontaneous (no gene).
- Adenine [extracellular space] + H+ [extracellular space] => Adenine [cytosol] + H+ [cytosol]. Adenine transport in via proton symport, encoded by ADK95389_1.
- L-Alanine [extracellular space] + H+ [extracellular space] <=> L-Alanine [cytosol] + H+ [cytosol]. L alanine reversible transport via proton symport, encoded by ADK95504_1 or ADK96863_1.
- L-Alanine [extracellular space] + Sodium [extracellular space] => L-Alanine [cytosol] + Sodium [cytosol]. Alanine-Sodium symporter, encoded by ADK95504_1.
- L-Arginine [extracellular space] + H+ [extracellular space] => L-Arginine [cytosol] + H+ [cytosol]. L arganine reversible transport via proton symport, no gene assigned.
- Choline [extracellular space] + H+ [extracellular space] <=> Choline [cytosol] + H+ [cytosol]. Choline transport via proton symport, no gene assigned.
- CO2 [extracellular space] <=> CO2 [cytosol]. CO2 transporter via diffusion, spontaneous (no gene).
- Deoxyadenosine [extracellular space] + H+ [extracellular space] => Deoxyadenosine [cytosol] + H+ [cytosol]. Deoxyadenosine transport in via proton symport, encoded by ADK96835_1.
- ATP [cytosol] + H2O [cytosol] + Meso-2,6-Diaminoheptanedioate [extracellular space] => Meso-2,6-Diaminoheptanedioate [cytosol] + ADP [cytosol] + H+ [cytosol] + Phosphate [cytosol]. M-diaminopimelic acid ABC transport, no gene assigned.
- Deoxycytidine [extracellular space] + H+ [extracellular space] => Deoxycytidine [cytosol] + H+ [cytosol]. Deoxycytidine transport in via proton symport, encoded by ADK96835_1.
- Deoxyguanosine [extracellular space] + H+ [extracellular space] => Deoxyguanosine [cytosol] + H+ [cytosol]. Deoxyguanosine transport in via proton symport, encoded by ADK96835_1.
- Deoxyinosine [extracellular space] + H+ [extracellular space] => Deoxyinosine [cytosol] + H+ [cytosol]. Deoxyinosine transport in via proton symport, encoded by ADK96835_1.
- ATP [cytosol] + H2O [cytosol] + Deoxyribose [extracellular space] => ADP [cytosol] + H+ [cytosol] + Phosphate [cytosol] + Deoxyribose [cytosol]. Deoxyribose transport via ABC system, no gene assigned.
- Deoxyuridine [extracellular space] + H+ [extracellular space] => Deoxyuridine [cytosol] + H+ [cytosol]. Deoxyuridine transport in via proton symport, encoded by ADK96835_1.
- L-Fucose [extracellular space] + H+ [extracellular space] <=> L-Fucose [cytosol] + H+ [cytosol]. L-fucose transport via proton symport, encoded by ADK96821_1.
- D-Glucose [extracellular space] + H+ [extracellular space] => D-Glucose [cytosol] + H+ [cytosol]. D-glucose transport in via proton symport, encoded by ADK97188_1.
- Glycolate [extracellular space] + H+ [extracellular space] <=> Glycolate [cytosol] + H+ [cytosol]. Glycolate transport via proton symport, reversible, no gene assigned.
- Glycine [extracellular space] + H+ [extracellular space] <=> Glycine [cytosol] + H+ [cytosol]. Glycine reversible transport via proton symport, encoded by ADK95504_1.
- Guanosine [extracellular space] + H+ [extracellular space] => Guanosine [cytosol] + H+ [cytosol]. Guanosine transport in via proton symport, encoded by ADK96835_1.
- Guanine [extracellular space] + H+ [extracellular space] => Guanine [cytosol] + H+ [cytosol]. Guanine reversible transport via proton symport, encoded by ADK95389_1.
- H2O [extracellular space] <=> H2O [cytosol]. H2O transport via diffusion, encoded by ADK95367_1 (can also be spontaneous).
- Hydrogen sulfide [extracellular space] <=> Hydrogen sulfide [cytosol]. H2St, spontaneous (no gene).
- H+ [extracellular space] + Potassium [extracellular space] => H+ [cytosol] + Potassium [cytosol]. Potassium reversible transport  via proton symport, encoded by ADK96459_1.
- H+ [extracellular space] + Lactose [extracellular space] <=> H+ [cytosol] + Lactose [cytosol]. Lactose transport via proton symport, no gene assigned.
- H+ [extracellular space] + Melibiose [extracellular space] => H+ [cytosol] + Melibiose [cytosol]. Melibiose transport in via symport, no gene assigned.
- Sodium [cytosol] + H+ [extracellular space] => H+ [cytosol] + Sodium [extracellular space]. Sodium proton antiporter  HNA is 11, encoded by ADK96834_1 or ADK97035_1 or ADK97143_1.
- Ammonium [extracellular space] <=> Ammonium [cytosol]. Ammonia reversible transport, spontaneous (no gene).
- H+ [extracellular space] + Phosphate [extracellular space] <=> H+ [cytosol] + Phosphate [cytosol]. Phosphate reversible transport via symport, encoded by ADK96876_1.
- Pyridoxine [extracellular space] <=> Pyridoxine [cytosol]. Pyridoxine transport via diffusion, no gene assigned.
- Spermidine [cytosol] + H+ [extracellular space] => H+ [cytosol] + Spermidine [extracellular space]. Spermidine transport out via proton antiport, no gene assigned.
- H+ [extracellular space] + Succinate [extracellular space] <=> H+ [cytosol] + Succinate [cytosol]. Succinate transport via proton symport, encoded by ADK96125_1.
- Uracil [extracellular space] <=> Uracil [cytosol]. Uracil transport via facilated diffusion, encoded by ADK97099_1.
- H+ [extracellular space] + Uridine [extracellular space] => H+ [cytosol] + Uridine [cytosol]. Uridine transport in via proton symport, encoded by ADK96835_1.
- H+ [extracellular space] + Xanthosine [extracellular space] <=> H+ [cytosol] + Xanthosine [cytosol]. Xanthosine transport in via proton symport, encoded by ADK96835_1.

Genes: ADK95389_1, ADK95504_1, ADK96863_1, ADK96835_1, ADK96821_1, ADK97188_1, ADK95367_1, ADK96459_1, ADK96834_1, ADK97035_1, ADK97143_1, ADK96876_1, ADK96125_1, ADK97099_1